Nucleotide Metabolism in Streptomyces coelicolor A3(2)
Subsystem of modelS (sulheim/iKS1317), a genome-scale metabolic model of Streptomyces coelicolor A3(2). It holds 3 reactions and 2 genes.
The model file names no subsystems; reactions are grouped by the subsystem or pathway that their identifiers have in BiGG, VMH, KEGG or MetaCyc, so a group may be only a fragment of its pathway.

1. adenylate kinase (Inorganic triphosphate, irreversible) (ADK2), EC 2.7.4.3
   AMP + Inorganic triphosphate => ADP + Diphosphate  (cytoplasm)
   Genes: adk [SCO4723]

2. CTP synthase (NH3) (CTPS1), EC 6.3.4.2
   ATP + Ammonium + UTP => ADP + CTP + 2 H+ + Phosphate  (cytoplasm)
   Genes: pyrG [SCO1776]

3. 5-Methylcytosine aminohydrolase (MCSNAH), EC 3.5.4.1
   5-Methylcytosine + H2O + H+ => Ammonium + Thymine  (cytoplasm)

Genes: adk, pyrG